Triacylglycerol Degradation TG(18:3(9Z,12Z,15Z)/18:1(11Z)/18:1(9Z)) (SMP0013369, PW014233)

Organism: Arabidopsis thaliana
Category: Metabolite Pathway / Metabolic

Description
In higher plants, the primary seed storage reserve is triacylglycerol rather than carbohydrates. Thus, triacylglycerol degradation is an important pathway from which plants obtain energy for growth. First, triacylglycerol lipase, an enzyme localized to the oil body (storage vacuole) membrane, catalyzes the conversion of a triglyceride into a 1,2-diglyceride. Second, the predicted enzyme diglyceride lipase (coloured orange in the image) is theorized to catalyze the conversion of a 1,2-diglyceride iinto a 2-acylglycerol. Third, a 2-acylglycerol is spontaneously converted into a 1-monoglyceride. Fourth, acylhydrolase catalyzes the conversion of a 1-monoglyceride into glycerol. Fifth, glycerol kinase catalyzes the conversion of glycerol into glycerol 3-phosphate. Sixth, glycerol-3-phosphate dehydrogenase (coloured dark green in the image), localized to the mitochondrial inner membrane, catalyzes the conversion of glycerol 3-phosphate into glycerone phosphate.

Steps
1. Water + TG(18:3(9Z,12Z,15Z)/18:1(11Z)/18:1(9Z)) => DG(18:3(9Z,12Z,15Z)/18:1(11Z)/0:0) + Oleic acid + Hydrogen Ion; enzyme: triacylglycerol lipase (SDP1); EC 3.1.1.3
2. DG(18:3(9Z,12Z,15Z)/18:1(11Z)/0:0) + Water => Alpha-Linolenic acid + Hydrogen Ion + MG(0:0/18:1(11Z)/0:0); enzyme: diglyceride lipase (?); EC 3.1.1.34/3.1.1.79
3. MG(0:0/18:1(11Z)/0:0) => MG(18:1(11Z)/0:0/0:0); spontaneous
4. Water + MG(18:1(11Z)/0:0/0:0) => Glycerol + Hydrogen Ion + cis-Vaccenic acid; enzyme: acylhydrolase (DSEL); EC 3.1.1.23
5. Glycerol + Adenosine triphosphate <=> Adenosine diphosphate + Hydrogen Ion + Glycerol 3-phosphate; enzyme: glycerol kinase (NHO1); EC 2.7.1.30
6. Transport: Glycerol 3-phosphate [Cytosol] => Glycerol 3-phosphate [Mitochondrial Inner Membrane]; transporter: glycerol 3-phosphate transporter (?)
7. Glycerol 3-phosphate + an electron-transfer quinone => Glycerone phosphate + electron-transfer quinol; enzyme: glycerol-3-phosphate dehydrogenase (SDP6); EC 1.1.5.3

Linked pathways
diacylglycerol and triacylglycerol biosynthesis via TG(18:3(9Z,12Z,15Z)/18:1(11Z)/18:1(9Z))

Proteins
glycerol kinase (NHO1, Q9M8L4); acylhydrolase (DSEL, O49523); glycerol 3-phosphate transporter (?, Z0Z000); glycerol-3-phosphate dehydrogenase (SDP6, Q9SS48); diglyceride lipase (?, Z0Z000); triacylglycerol lipase (SDP1, Q9LZA6)

Metabolites
Adenosine diphosphate; Adenosine triphosphate; Alpha-Linolenic acid; DG(18:3(9Z,12Z,15Z)/18:1(11Z)/0:0); Glycerol; Glycerol 3-phosphate; Glycerone phosphate; Hydrogen Ion; MG(0:0/18:1(11Z)/0:0); MG(18:1(11Z)/0:0/0:0); Oleic acid; TG(18:3(9Z,12Z,15Z)/18:1(11Z)/18:1(9Z)); Water; an electron-transfer quinone; cis-Vaccenic acid; electron-transfer quinol

References
PMID 22303259, PMID 21477884, PMID 14756771, PMID 12586344, PMID 11130712, PMID 27862469, PMID 11130713